One subsystem of 1307428.4 (emmamglass/PATHGENN), a genome-scale metabolic model of Fusobacterium nucleatum subsp. nucleatum ChDC F316: 6 reactions and 6 genes.
The model file names no subsystems; reactions are grouped by the subsystem or pathway that their identifiers have in BiGG, VMH, KEGG or MetaCyc, so a group may be only a fragment of its pathway.
The model names genes by KEGG entries, such as fhw:RN87_05310. These are probably homologs, not this organism's own genes.

1. D-Glyceraldehyde:Nad+ Oxidoreductase, EC 1.2.1.3
   D-Glyceraldehyde + H2O + NAD → Glycerate + NADH + 2 H+  (cytosol)
   Genes: fhw:RN87_05310

2. ATP:1,2-diacylglycerol 3-phosphotransferase, EC 2.7.1.107
   1,2-Diacyl-sn-glycerol + ATP ⇌ 1,2-diacyl-sn-glycerol 3-phosphate + ADP + H+  (cytosol)
   Genes: apr:Apre_0330

3. Diacylglycerol Acylhydrolase, EC 3.1.1.3, 3.1.1.79
   H2O + 1,2-Diacyl-sn-glycerol ⇌ Carboxylic acid + Glyceride + H+  (cytosol)
   Genes: lot:AXF11_01260 or fnu:FN0484

4. Monoacylglycerol Acylhydrolase, EC 3.1.1.23, 3.1.1.79
   H2O + Glyceride ⇌ Glycerol + Carboxylic acid + H+  (cytosol)
   Genes: lis:LIL_12806

5. ATP:glycerol 3-phosphotransferase, EC 2.7.1.30
   ATP + Glycerol ⇌ ADP + H+ + Glycerol-3-phosphate  (cytosol)
   Genes: fnu:FN1839

6. Triacylglycerol acylhydrolase, EC 3.1.1.3
   Triglyceride + H2O ⇌ 1,2-Diacyl-sn-glycerol + H+ + Fatty acid  (cytosol)
   Genes: lot:AXF11_01260 or fnu:FN0484

Genes: fhw:RN87_05310, apr:Apre_0330, lot:AXF11_01260, fnu:FN0484, lis:LIL_12806, fnu:FN1839

Subsystem: Glycerolipid metabolism